Path2Models BMID000000140632: Purine metabolism
Organism: Prochlorococcus marinus (strain AS9601)
67 reactions and 50 genes.
The model assigns no subsystems; reactions are grouped by the KEGG pathway of their KEGG reaction, so a group may be only a fragment of its pathway. Arrows are two-way because the pipeline did not curate directions.

- pyruvate + ATP <-> H(+) + ADP + phosphoenolpyruvate in the intracellular. ATP:pyruvate 2-O-phosphotransferase (EC 2.7.1.40), encoded by A9601_09491 or A9601_00471.
- H(+) + pyruvate + GTP <-> H(+) + GDP(2-) + phosphoenolpyruvate in the intracellular. GTP:pyruvate 2-O-phosphotransferase (EC 2.7.1.40), encoded by A9601_09491 or A9601_00471.
- thioredoxin + GDP(2-) <-> thioredoxin disulfide + H2O + dGDP in the intracellular. 2'-Deoxyguanosine 5'-diphosphate:oxidized-thioredoxin 2'-oxidoreductase (EC 1.17.4.1), encoded by A9601_07161.
- dGDP + ADP <-> ATP + dGMP(2-) in the intracellular. ATP:dGMP phosphotransferase (EC 2.7.4.12, 2.7.4.8), encoded by A9601_05231.
- H2O + dGMP(2-) <-> 2'-deoxyguanosine + phosphate in the intracellular. 2'-Deoxyguanosine 5'-monophosphate phosphohydrolase (EC 3.1.3.2, 3.1.3.31, 3.1.3.5, 3.1.3.6, 3.6.1.11), encoded by A9601_14701.
- H(+) + dGMP(2-) + ADP <-> ATP + 2'-deoxyguanosine in the intracellular. ATP:deoxyguanosine 5'-phosphotransferase (EC 2.7.1.113, 2.7.1.74), encoded by A9601_14701.
- H2O + dGTP(3-) <-> H(+) + diphosphate(3-) + dGMP(2-) in the intracellular. 2'-Deoxyguanosine 5'-triphosphate diphosphohydrolase (EC 3.5.4.25, 3.6.1.-, 3.6.1.19, 3.6.1.23, 3.6.1.55, 3.6.1.56), encoded by A9601_03021 or A9601_18941.
- H2O + L-glutamine zwitterion + 5-phosphoribosyl diphosphate <-> diphosphate(3-) + 5-phosphonato-D-ribosylaminium(1-) + L-glutamate in the intracellular. 5-phosphoribosylamine:diphosphate phospho-alpha-D-ribosyltransferase (glutamate-amidating) (EC 2.4.2.14), encoded by A9601_00031.
- H2O + 5'-xanthylate(2-) + ATP + L-glutamine zwitterion <-> 2 H(+) + diphosphate(3-) + GMP(3-) + AMP + L-glutamate in the intracellular. Xanthosine-5'-phosphate:L-glutamine amido-ligase (AMP-forming) (EC 6.3.4.1, 6.3.5.2), encoded by A9601_00361.
- H2O + ATP + L-glutamine zwitterion + N(2)-formyl-N(1)-(5-phospho-D-ribosyl)glycinamide(2-) <-> H(+) + 2-(Formamido)-N1-(5-prime-phosphoribosyl)acetamidine + ADP + L-glutamate + phosphate in the intracellular. 5'-Phosphoribosylformylglycinamide:L-glutamine amido-ligase (ADP-forming) (EC 6.3.5.3), encoded by A9601_00021 or A9601_08421 or A9601_08431.
- H(+) + ATP + 2-(Formamido)-N1-(5-prime-phosphoribosyl)acetamidine <-> H(+) + 5-amino-1-(5-phosphonato-D-ribosyl)imidazol-3-ium + ADP + phosphate in the intracellular. 2-(Formamido)-N1-(5-phosphoribosyl)acetamidine cyclo-ligase (ADP-forming) (EC 6.3.3.1), encoded by A9601_17981.
- 2 H(+) + 5-carboxylatoamino-1-(5-O-phosphonato-D-ribosyl)imidazole(3-) + ADP + phosphate <-> ATP + 5-amino-1-(5-phosphonato-D-ribosyl)imidazol-3-ium + bicarbonate in the intracellular. 5-amino-1-(5-phospho-D-ribosyl)imidazole:carbon-dioxide ligase (ADP-forming) (EC 6.3.4.18), encoded by A9601_07381.
- 2 H(+) + diphosphate(3-) + GMP(3-) + AMP <-> NH4(+) + 5'-xanthylate(2-) + ATP in the intracellular. Xanthosine-5'-phosphate:ammonia ligase (AMP-forming) (EC 6.3.4.1, 6.3.5.2), encoded by A9601_00361.
- 2 H(+) + urea + H2O <-> CO(2) + 2 NH4(+) in the intracellular. Urea amidohydrolase (EC 3.5.1.5), encoded by A9601_08931 or A9601_08941 or A9601_08951.
- H(+) + NADH(2-) + 5'-xanthylate(2-) <-> IMP(2-) + H2O + NAD(+) in the intracellular. IMP:NAD+ oxidoreductase (EC 1.1.1.205), encoded by A9601_11671.
- H(+) + IMP(2-) + L-aspartate(1-) + GTP <-> 2 H(+) + GDP(2-) + N(6)-(1,2-dicarboxylatoethyl)-AMP(4-) + phosphate in the intracellular. IMP:L-aspartate ligase (GDP-forming) (EC 6.3.4.4), encoded by A9601_05631.
- AMP + fumarate(2-) <-> N(6)-(1,2-dicarboxylatoethyl)-AMP(4-) in the intracellular. N6-(1,2-dicarboxyethyl)AMP AMP-lyase (fumarate-forming) (EC 4.3.2.2), encoded by A9601_16671.
- H(+) + GMP(3-) + ATP <-> GDP(2-) + ADP in the intracellular. ATP:GMP phosphotransferase (EC 2.7.4.8), encoded by A9601_05231.
- H(+) + guanosine 3',5'-bis(diphosphate) + H2O <-> diphosphate(3-) + GDP(2-) in the intracellular. guanosine-3',5'-bis(diphosphate) 3'-diphosphohydrolase (EC 3.1.7.2), encoded by A9601_02091.
- A 3'-phosphopolynucleotide + phosphate <-> GDP(2-) + A 3'-phosphopolynucleotide in the intracellular. polyribonucleotide:phosphate guanylyltransferase (EC 2.7.7.8), encoded by A9601_13841.
- A 3'-phosphopolynucleotide + phosphate <-> A 3'-phosphopolynucleotide + ADP in the intracellular. polyribonucleotide:phosphate adenylyltransferase (EC 2.7.7.8), encoded by A9601_13841.
- ATP + A 3'-phosphopolynucleotide <-> diphosphate(3-) + A 3'-phosphopolynucleotide in the intracellular. ATP:polynucleotide adenylyltransferase (EC 2.7.7.19, 2.7.7.48, 2.7.7.6), encoded by A9601_16331 or A9601_16871 or A9601_16881 or A9601_16891 or A9601_17431.
- A 3'-phosphopolynucleotide + GTP <-> diphosphate(3-) + A 3'-phosphopolynucleotide in the intracellular. GTP:RNA guanylyltransferase (DNA-directed) (EC 2.7.7.48, 2.7.7.6), encoded by A9601_16331 or A9601_16871 or A9601_16881 or A9601_16891 or A9601_17431.
- diphosphate(3-) + DNA <-> dATP + DNA in the intracellular. Deoxyadenosine 5'-triphosphate:DNA deoxynucleotidyltransferase (DNA-directed) (EC 2.7.7.7), encoded by A9601_00001 or A9601_01461 or A9601_06771 or A9601_09151 or A9601_13151 or A9601_18561 or A9601_18671.
- ATP + dADP <-> dATP + ADP in the intracellular. ATP:dADP phosphotransferase (EC 2.7.4.6), encoded by A9601_00471 or A9601_09491.
- pyruvate + dATP <-> H(+) + dADP + phosphoenolpyruvate in the intracellular. dATP:pyruvate 2-O-phosphotransferase (EC 2.7.1.40), encoded by A9601_09491 or A9601_00471.
- thioredoxin + ADP <-> thioredoxin disulfide + H2O + dADP in the intracellular. 2'-Deoxyadenosine 5'-diphosphate:oxidized-thioredoxin 2'-oxidoreductase (EC 1.17.4.1), encoded by A9601_07161.
- dADP + ADP <-> ATP + dAMP in the intracellular. ATP:dAMP phosphotransferase (EC 2.7.4.11, 2.7.4.3), encoded by A9601_17461.
- H2O + dAMP <-> 2'-deoxyadenosine + phosphate in the intracellular. 2'-Deoxyadenosine 5'-monophosphate phosphohydrolase (EC 3.1.3.5), encoded by A9601_14701.
- H(+) + dAMP + ADP <-> ATP + 2'-deoxyadenosine in the intracellular. ATP:deoxyadenosine 5'-phosphotransferase (EC 2.7.1.74, 2.7.1.76), encoded by A9601_14701.
- pyruvate + dGTP(3-) <-> H(+) + dGDP + phosphoenolpyruvate in the intracellular. dGTP:pyruvate 2-O-phosphotransferase (EC 2.7.1.40), encoded by A9601_09491 or A9601_00471.
- H(+) + ATP + dGDP <-> dGTP(3-) + ADP in the intracellular. ATP:dGDP phosphotransferase (EC 2.7.4.6), encoded by A9601_00471 or A9601_09491.
- diphosphate(3-) + DNA <-> dGTP(3-) + DNA in the intracellular. Deoxyguanosine 5'-triphosphate:DNA deoxynucleotidyltransferase (DNA-directed) (EC 2.7.7.7), encoded by A9601_00001 or A9601_01461 or A9601_06771 or A9601_09151 or A9601_13151 or A9601_18561 or A9601_18671.
- adenine + 5-phosphoribosyl diphosphate <-> diphosphate(3-) + AMP in the intracellular. AMP:diphosphate phospho-D-ribosyltransferase (EC 2.4.2.7, 2.4.2.8), encoded by A9601_12301.
- H(+) + ATP + sulfate <-> diphosphate(3-) + adenosine 5'-phosphosulfate in the intracellular. ATP:sulfate adenylyltransferase (EC 2.7.7.4), encoded by A9601_02481.
- P(1),P(4)-bis(5'-adenosyl) tetraphosphate(4-) + sulfate <-> adenosine 5'-phosphosulfate + ATP in the intracellular. APS:ATP adenylyltransferase (EC 2.7.7.53), encoded by A9601_09871.
- H(+) + 3'-phosphoadenosine-5'-phosphosulfate + ADP <-> adenosine 5'-phosphosulfate + ATP in the intracellular. ATP:adenylylsulfate 3'-phosphotransferase (EC 2.7.1.25), encoded by A9601_01841 or A9601_13851.
- H2O + ITP(3-) <-> H(+) + diphosphate(3-) + IMP(2-) in the intracellular. Inosine 5'-triphosphate pyrophosphohydrolase (EC 3.6.1.-, 3.6.1.19, 3.6.1.8), encoded by A9601_03021 or A9601_18941.
- inosine + phosphate <-> IMP(2-) + H2O in the intracellular. Inosine 5'-monophosphate phosphohydrolase (EC 3.1.3.1, 3.1.3.31, 3.1.3.5), encoded by A9601_14701.
- IMP(2-) + H2O <-> 5-formamido-1-(5-phospho-D-ribosyl)imidazole-4-carboxamide(2-) in the intracellular. IMP 1,2-hydrolase (decyclizing) (EC 2.1.2.3, 3.5.4.10), encoded by A9601_02881.
- 10-formyltetrahydrofolate(2-) + 5-amino-1-(5-phospho-D-ribosyl)imidazole-4-carboxamide(2-) <-> 5-formamido-1-(5-phospho-D-ribosyl)imidazole-4-carboxamide(2-) + (6S)-5,6,7,8-tetrahydrofolate in the intracellular. 10-Formyltetrahydrofolate:5'-phosphoribosyl-5-amino-4-imidazolecarboxamide formyltransferase (EC 2.1.2.3), encoded by A9601_02881 or A9601_09701 or A9601_10931.
- ATP + 5-amino-1-(5-phospho-D-ribosyl)imidazole-4-carboxamide(2-) + formate <-> 5-formamido-1-(5-phospho-D-ribosyl)imidazole-4-carboxamide(2-) + ADP + phosphate in the intracellular. 5-formaminoimidazole-4-carboxamide-1-beta-D-ribofuranosyl 5'-monophosphate synthetase (EC 6.3.4.-), encoded by A9601_02881.
- H(+) + N(2)-formyl-N(1)-(5-phospho-D-ribosyl)glycinamide(2-) + (6S)-5,6,7,8-tetrahydrofolate <-> 10-formyltetrahydrofolate(2-) + N(1)-(5-phospho-D-ribosyl)glycinamide(1-) in the intracellular. 10-Formyltetrahydrofolate:5'-phosphoribosylglycinamide formyltransferase (EC 2.1.2.2), encoded by A9601_09701 or A9601_10931 or A9601_02881.
- H(+) + N(1)-(5-phospho-D-ribosyl)glycinamide(1-) + ADP + phosphate <-> glycine + ATP + 5-phosphonato-D-ribosylaminium(1-) in the intracellular. 5-Phospho-D-ribosylamine:glycine ligase (ADP-forming) (EC 6.3.4.13), encoded by A9601_15411.
- H2O + GTP <-> H(+) + diphosphate(3-) + GMP(3-) in the intracellular. GTP diphosphohydrolase (diphosphate-forming) (EC 3.5.4.25, 3.6.1.19, 3.6.1.55, 3.6.1.8, 3.6.1.9), encoded by A9601_03021 or A9601_18941.
- guanosine + phosphate <-> GMP(3-) + H2O in the intracellular. Guanosine 5'-monophosphate phosphohydrolase (EC 3.1.3.1, 3.1.3.2, 3.1.3.25, 3.1.3.31, 3.1.3.5, 3.1.3.6, 3.6.1.11), encoded by A9601_14701.
- guanine + 5-phosphoribosyl diphosphate <-> diphosphate(3-) + GMP(3-) in the intracellular. GMP:diphosphate 5-phospho-alpha-D-ribosyltransferase (EC 2.4.2.22, 2.4.2.7, 2.4.2.8), encoded by A9601_12301.
- H(+) + diphosphate(3-) + 5'-xanthylate(2-) <-> XTP(3-) + H2O in the intracellular. XTP pyrophosphohydrolase (EC 3.6.1.-, 3.6.1.19), encoded by A9601_03021 or A9601_18941.
- dITP + H2O <-> H(+) + diphosphate(3-) + dIMP in the intracellular. 2'-Deoxyinosine-5'-triphosphate pyrophosphohydrolase (EC 3.6.1.-, 3.6.1.19), encoded by A9601_03021 or A9601_18941.
- 5-phosphoribosyl diphosphate + 5-amino-4-imidazolecarboxyamide <-> diphosphate(3-) + 5-amino-1-(5-phospho-D-ribosyl)imidazole-4-carboxamide(2-) in the intracellular. 1-(5'-Phosphoribosyl)-5-amino-4-imidazolecarboxamide:pyrophosphate phosphoribosyltransferase (EC 2.4.2.7), encoded by A9601_12301.
- (2S)-2-[5-amino-1-(5-O-phosphonato-beta-D-ribosyl)imidazole-4-carboxamido]succinate <-> 5-amino-1-(5-phospho-D-ribosyl)imidazole-4-carboxamide(2-) + fumarate(2-) in the intracellular. 1-(5'-Phosphoribosyl)-5-amino-4-(N-succinocarboxamide)-imidazole AMP-lyase (EC 4.3.2.2), encoded by A9601_16671.
- H(+) + GTP + ADP <-> ATP + GDP(2-) in the intracellular. ATP:GDP phosphotransferase (EC 2.7.4.6, 2.7.4.8), encoded by A9601_00471 or A9601_09491.
- H2O + 5'-xanthylate(2-) <-> xanthosine + phosphate in the intracellular. Xanthosine 5'-phosphate phosphohydrolase (EC 3.1.3.5), encoded by A9601_14701.
- H(+) + AMP + 5-phosphoribosyl diphosphate <-> ATP + D-ribose 5-phosphate in the intracellular. ATP:D-ribose-5-phosphate diphosphotransferase (EC 2.7.6.1), encoded by A9601_11861.
- alpha-D-ribose 1-phosphate(2-) <-> D-ribose 5-phosphate in the intracellular. D-Ribose 1,5-phosphomutase (EC 5.4.2.2, 5.4.2.7), encoded by A9601_00891.
- H2O + ADP-D-ribose <-> 2 H(+) + AMP + D-ribose 5-phosphate in the intracellular. ADP-ribose ribophosphohydrolase (EC 3.6.1.-, 3.6.1.13, 3.6.1.21, 3.6.1.53), encoded by A9601_03091.
- H(+) + (2S)-2-[5-amino-1-(5-O-phosphonato-beta-D-ribosyl)imidazole-4-carboxamido]succinate + ADP + phosphate <-> ATP + L-aspartate(1-) + 5-amino-1-(5-phosphonato-D-ribosyl)imidazole-4-carboxylate in the intracellular. 1-(5-Phosphoribosyl)-5-amino-4-carboxyimidazole:L-aspartate ligase (ADP-forming) (EC 6.3.2.6), encoded by A9601_15391.
- 5-amino-1-(5-phosphonato-D-ribosyl)imidazole-4-carboxylate <-> 5-carboxylatoamino-1-(5-O-phosphonato-D-ribosyl)imidazole(3-) in the intracellular. 5-carboxyamino-1-(5-phospho-D-ribosyl)imidazole carboxymutase (EC 5.4.99.18), encoded by A9601_01851.
- ATP + ADP <-> ATP + ADP in the intracellular. ATP:ADP phosphatransferase (EC 2.4.2.12, 2.7.4.6, 3.6.4.10), encoded by A9601_00471 or A9601_09491.
- AMP + ATP <-> 2 ADP in the intracellular. ATP:AMP phosphotransferase (EC 2.7.4.3), encoded by A9601_17461.
- H(+) + ATP + IDP <-> ITP(3-) + ADP in the intracellular. ATP:IDP phosphotransferase (EC 2.7.4.6), encoded by A9601_00471.
- 2 H(+) + guanosine 3',5'-bis(diphosphate) + phosphate <-> H(+) + guanosine 3'-diphosphate 5'-triphosphate + H2O in the intracellular. guanosine 3'-diphosphate 5'-triphosphate 5'-phosphohydrolase (EC 3.6.1.11, 3.6.1.40), encoded by A9601_05131.
- H(+) + AMP + guanosine 3'-diphosphate 5'-triphosphate <-> ATP + GTP in the intracellular. ATP:GTP 3'-diphosphotransferase (EC 2.7.6.5), encoded by A9601_02091.
- dIDP + ATP <-> dITP + ADP in the intracellular. ATP:dIDP phosphotransferase (EC 2.7.4.6), encoded by A9601_00471.
- H(+) + ATP + ADP <-> P(1),P(4)-bis(5'-adenosyl) tetraphosphate(4-) + phosphate in the intracellular. ADP:ATP adenylyltransferase (EC 2.7.7.53), encoded by A9601_09871.
- H(+) + AMP + ADP <-> adenosine + ATP in the intracellular. ATP:adenosine 5'-phosphotransferase (EC 2.7.1.20, 2.7.1.74), encoded by A9601_14701.
- adenosine + phosphate <-> AMP + H2O in the intracellular. Adenosine 5'-monophosphate phosphohydrolase (EC 3.1.3.1, 3.1.3.2, 3.1.3.31, 3.1.3.5, 3.1.3.6, 3.6.1.11, 3.6.1.5, 3.6.1.9), encoded by A9601_14701.